Pathway: Riboflavin metabolism - Helicobacter pylori G27
KEGG pathway hpg00740
Organism: Helicobacter pylori G27 (Prokaryotes > Bacteria > Campylobacterota > Helicobacter)
Projected from a reference pathway through KEGG orthologs, so not all of it need apply to this organism.
Class: Metabolism > Metabolism of cofactors and vitamins

[Riboflavin biosynthesis, plants and bacteria, GTP => riboflavin/FMN/FAD (module M00125, partly present)]
(1) GTP => 2,5-Diamino-6-(5-phospho-D-ribosylamino)pyrimidin-4(3H)-one. GTP + 4 H2O <=> Formate + 2,5-Diamino-6-(5-phospho-D-ribosylamino)pyrimidin-4(3H)-one + 2 Orthophosphate (R00425, EC 3.5.4.25). Catalysed by GTP cyclohydrolase II: HPG27_758; 3,4-dihydroxy 2-butanone 4-phosphate synthase / GTP cyclohydrolase II: HPG27_760.
(2) 2,5-Diamino-6-(5-phospho-D-ribosylamino)pyrimidin-4(3H)-one => 5-Amino-6-(5'-phosphoribosylamino)uracil. 2,5-Diamino-6-(5-phospho-D-ribosylamino)pyrimidin-4(3H)-one + H2O <=> 5-Amino-6-(5'-phosphoribosylamino)uracil + Ammonia (R03459, EC 3.5.4.26). Catalysed by diaminohydroxyphosphoribosylaminopyrimidine deaminase / 5-amino-6-(5-phosphoribosylamino)uracil reductase: HPG27_1429.
(3) 5-Amino-6-(5'-phosphoribosylamino)uracil => 5-Amino-6-(5'-phospho-D-ribitylamino)uracil. 5-Amino-6-(5'-phospho-D-ribitylamino)uracil + NADP+ <=> 5-Amino-6-(5'-phosphoribosylamino)uracil + NADPH + H+ (R03458, EC 1.1.1.193). Catalysed by diaminohydroxyphosphoribosylaminopyrimidine deaminase / 5-amino-6-(5-phosphoribosylamino)uracil reductase: HPG27_1429.
(4) 5-Amino-6-(5'-phospho-D-ribitylamino)uracil => 5-Amino-6-(1-D-ribitylamino)uracil. Reaction R07280. No gene is listed for this step.
(5) New starting compound: D-Ribulose 5-phosphate => L-3,4-Dihydroxybutan-2-one 4-phosphate. D-Ribulose 5-phosphate <=> L-3,4-Dihydroxybutan-2-one 4-phosphate + Formate (R07281, EC 4.1.99.12). Catalysed by 3,4-dihydroxy 2-butanone 4-phosphate synthase / GTP cyclohydrolase II: HPG27_760.
(6) 5-Amino-6-(1-D-ribitylamino)uracil + L-3,4-Dihydroxybutan-2-one 4-phosphate => 6,7-Dimethyl-8-(D-ribityl)lumazine. 5-Amino-6-(1-D-ribitylamino)uracil + L-3,4-Dihydroxybutan-2-one 4-phosphate <=> 6,7-Dimethyl-8-(D-ribityl)lumazine + 2 H2O + Orthophosphate (R04457, EC 2.5.1.78). Catalysed by 6,7-dimethyl-8-ribityllumazine synthase: HPG27_2.
(7) 6,7-Dimethyl-8-(D-ribityl)lumazine => Riboflavin. 2 6,7-Dimethyl-8-(D-ribityl)lumazine <=> Riboflavin + 5-Amino-6-(1-D-ribitylamino)uracil (R00066, EC 2.5.1.9). Catalysed by riboflavin synthase: HPG27_1511.
(8) Riboflavin => FMN. ATP + Riboflavin <=> ADP + FMN (R00549, EC 2.7.1.26). Catalysed by riboflavin kinase / FMN adenylyltransferase: HPG27_343.
(9) FMN => FAD. ATP + FMN <=> Diphosphate + FAD (R00161, EC 2.7.7.2). Catalysed by riboflavin kinase / FMN adenylyltransferase: HPG27_343.

[Further reactions]
Dimethylallyl phosphate + Reduced FMN => Prenylated FMNH2. Dimethylallyl phosphate + Reduced FMN <=> Prenylated FMNH2 + Orthophosphate (R11225, EC 2.5.1.129). Catalysed by flavin prenyltransferase: HPG27_1399.
Prenol => Dimethylallyl phosphate. Prenol + ATP <=> Dimethylallyl phosphate + ADP (R12897, EC 2.7.1.-). Catalysed by hydroxyethylthiazole kinase: HPG27_803.
